AGORA2 Streptococcus pneumoniae 4075 00: Vitamin B6 metabolism
Organism: Streptococcus pneumoniae 4075 00
4 reactions and 5 genes.

1. 4-Hydroxy-L-threonine synthase, EC 4.2.3.1
   H2O + O-Phospho-4-hydroxy-L-threonine => 4-Hydroxy-L-threonine + phosphate  (cytosol)
   Genes: CN28_RS12605

2. Erythrose 4-phosphate dehydrogenase, EC 1.2.1.72
   D-Erythrose 4-phosphate + H2O + NAD+ <=> 4-Phospho-D-erythronate + 2 H+ + NADH  (cytosol)
   Genes: 760873.3.4.peg

3. Pyridoxine biosynthesis glutamine amidotransferase, EC 2.4.2.-
   Glyceraldehyde 3-phosphate + L-glutamine + D-ribulose 5-phosphate(2-) => L-glutamate + 3 H2O + H+ + phosphate + Pyridoxal 5-phosphate  (cytosol)
   Genes: CN28_RS08435 or CN28_RS08440

4. Pyridoxal Kinase, EC 2.7.1.35
   ATP + Pyridoxal => ADP + H+ + Pyridoxal 5-phosphate  (cytosol)
   Genes: 760873.3.1483_12.peg